2025039.0 (lanl/friendlyNets): L-methionine biosynthesis I
Organism: Pseudolactococcus reticulitermitis
3 reactions.
The model file names no subsystems; reactions are grouped by the subsystem or pathway that their identifiers have in BiGG, VMH, KEGG or MetaCyc, so a group may be only a fragment of its pathway.

1. rxn42332_c0
   (2R)-2-azaniumyl-4-{[(2R)-2-azaniumyl-2-carboxylatoethyl]sulfanyl}butanoate => Homocysteine + Dehydroalanine  (cytosol)

2. rxn41492_c0
   Dehydroalanine => 2-iminiopropanoate  (cytosol)

3. rxn44493_c0
   H2O + 2-iminiopropanoate => NH3 + Pyruvate  (cytosol)